# Pyruvate metabolism - Variovorax sp. PAMC26660
KEGG pathway vaz00620
Organism: Variovorax sp. PAMC26660 (Prokaryotes > Bacteria > Betaproteobacteria > Variovorax)
The steps and any description are KEGG's general ones. This genome's genes are matched to them by orthology.
Class: Metabolism > Carbohydrate metabolism

Pyruvate oxidation, pyruvate => acetyl-CoA (module M00307, complete in this genome)
Step 1: Pyruvate + Thiamin diphosphate => 2-(alpha-Hydroxyethyl)thiamine diphosphate. Pyruvate + Thiamin diphosphate <=> 2-(alpha-Hydroxyethyl)thiamine diphosphate + CO2 (R00014, EC 1.2.4.1). Catalysed by pyruvate dehydrogenase E1 component: mdeB (H7F35_10770), aceE (H7F35_26660).
Step 2: 2-(alpha-Hydroxyethyl)thiamine diphosphate + Enzyme N6-(lipoyl)lysine <=> [Dihydrolipoyllysine-residue acetyltransferase] S-acetyldihydrolipoyllysine + Thiamin diphosphate (R03270, EC 1.2.4.1). Catalysed by pyruvate dehydrogenase E1 component: mdeB, aceE.
Step 3: [Dihydrolipoyllysine-residue acetyltransferase] S-acetyldihydrolipoyllysine <=> Acetyl-CoA + Enzyme N6-(dihydrolipoyl)lysine. Acetyl-CoA + Enzyme N6-(dihydrolipoyl)lysine <=> CoA + [Dihydrolipoyllysine-residue acetyltransferase] S-acetyldihydrolipoyllysine (R02569, EC 2.3.1.12). Catalysed by pyruvate dehydrogenase E2 component (dihydrolipoyllysine-residue acetyltransferase): aceF (H7F35_26665).
Alternative to steps 1-3: Pyruvate => Acetyl-CoA. Pyruvate + CoA + NAD+ <=> Acetyl-CoA + CO2 + NADH + H+ (R00209, EC 1.2.1.104). Catalysed by pyruvate dehydrogenase E1 component: mdeB, aceE; dihydrolipoyl dehydrogenase: lpdA (H7F35_26675), lpdA (H7F35_26730); pyruvate dehydrogenase E2 component (dihydrolipoyllysine-residue acetyltransferase): aceF. Alternatively: 2 Reduced ferredoxin + Acetyl-CoA + CO2 + 2 H+ <=> 2 Oxidized ferredoxin + Pyruvate + CoA (R01196, EC 1.2.7.11). Catalysed by 2-oxoglutarate/2-oxoacid ferredoxin oxidoreductase subunit alpha: H7F35_06220; 2-oxoglutarate/2-oxoacid ferredoxin oxidoreductase subunit beta: H7F35_06215.
Step 4: Enzyme N6-(dihydrolipoyl)lysine <=> Enzyme N6-(lipoyl)lysine. Enzyme N6-(dihydrolipoyl)lysine + NAD+ <=> Enzyme N6-(lipoyl)lysine + NADH + H+ (R07618, EC 1.8.1.4). Catalysed by dihydrolipoyl dehydrogenase: lpdA.

Phosphate acetyltransferase-acetate kinase pathway, acetyl-CoA => acetate (module M00579, complete in this genome)
Step 1: Acetyl-CoA <=> Acetyl phosphate. Acetyl-CoA + Orthophosphate <=> CoA + Acetyl phosphate (R00230, EC 2.3.1.8). Catalysed by phosphate acetyltransferase: H7F35_28505.
Step 2: Acetyl phosphate <=> Acetate. ATP + Acetate <=> ADP + Acetyl phosphate (R00315, EC 2.7.2.1). Catalysed by acetate kinase: H7F35_02235.

CAM (Crassulacean acid metabolism), dark (module M00168, complete in this genome)
Step 1: Phosphoenolpyruvate + CO2 => Oxaloacetate. Orthophosphate + Oxaloacetate <=> H2O + Phosphoenolpyruvate + CO2 (R00345, EC 4.1.1.31). Catalysed by phosphoenolpyruvate carboxylase: ppc (H7F35_19875).
Step 2: Oxaloacetate <=> (S)-Malate. (S)-Malate + NAD+ <=> Oxaloacetate + NADH + H+ (R00342, EC 1.1.1.37). Catalysed by malate dehydrogenase: H7F35_20190.

Further reactions
(S)-Malate <=> Pyruvate + CO2. (S)-Malate + NADP+ <=> Pyruvate + CO2 + NADPH + H+ (R00216, EC 1.1.1.40). Catalysed by malate dehydrogenase (oxaloacetate-decarboxylating)(NADP+): H7F35_03190, H7F35_11620.
Pyruvate <=> Phosphoenolpyruvate. ATP + Pyruvate + H2O <=> AMP + Phosphoenolpyruvate + Orthophosphate (R00199, EC 2.7.9.2). Catalysed by pyruvate, water dikinase: ppsA (H7F35_23425).
Phosphoenolpyruvate => Pyruvate. ATP + Pyruvate <=> ADP + Phosphoenolpyruvate (R00200, EC 2.7.1.40). Catalysed by pyruvate kinase: pyk (H7F35_10540).
Acetate <=> Acetyl-CoA. ATP + Acetate + CoA <=> ADP + Acetyl-CoA + Orthophosphate (R00229, EC 6.2.1.13). Catalysed by acetate---CoA ligase (ADP-forming): H7F35_07710.
Acetate <=> Acetyl adenylate. ATP + Acetate <=> Diphosphate + Acetyl adenylate (R00316, EC 6.2.1.1). Catalysed by acetyl-CoA synthetase: acs (H7F35_33115).
Acetyl adenylate <=> Acetyl-CoA. Acetyl adenylate + CoA <=> AMP + Acetyl-CoA (R00236, EC 6.2.1.1). Catalysed by acetyl-CoA synthetase: acs.
Acetyl-CoA => Acetoacetyl-CoA. 2 Acetyl-CoA <=> CoA + Acetoacetyl-CoA (R00238, EC 2.3.1.16, 2.3.1.9). Catalysed by acetyl-CoA C-acetyltransferase: H7F35_07585, H7F35_08170, H7F35_14795, H7F35_16340, H7F35_22195, H7F35_23620, H7F35_25900, H7F35_28655, H7F35_30320.
Acetyl-CoA => (S)-Malate. (S)-Malate + CoA <=> Acetyl-CoA + H2O + Glyoxylate (R00472, EC 2.3.3.9). Catalysed by malate synthase: H7F35_14845.
Acetyl-CoA => Malonyl-CoA. ATP + Acetyl-CoA + HCO3- <=> ADP + Orthophosphate + Malonyl-CoA (R00742, EC 6.4.1.2). Catalysed by acetyl-CoA carboxylase, biotin carboxylase subunit: accC (H7F35_14285), accC (H7F35_16985), H7F35_30105; acetyl-CoA carboxylase carboxyl transferase subunit alpha: H7F35_01310, H7F35_33480; acetyl-CoA carboxylase carboxyl transferase subunit beta: H7F35_20095; acetyl-CoA carboxylase biotin carboxyl carrier protein: H7F35_14280, H7F35_14300, H7F35_16980, H7F35_30100; acetyl-CoA/propionyl-CoA/long-chain acyl-CoA carboxylase, biotin carboxylase, biotin carboxyl carrier protein: H7F35_10305.
Acetyl-CoA => alpha-Isopropylmalate. alpha-Isopropylmalate + CoA <=> Acetyl-CoA + 3-Methyl-2-oxobutanoic acid + H2O (R01213, EC 2.3.3.13). Catalysed by 2-isopropylmalate synthase: leuA (H7F35_27685), H7F35_27690.
(R)-Lactate => Pyruvate. (R)-Lactate + 2 Ferricytochrome c <=> Pyruvate + 2 Ferrocytochrome c + 2 H+ (R00197, EC 1.1.2.4). Catalysed by D-lactate dehydrogenase (cytochrome): H7F35_12110.
Phosphoenolpyruvate => Pyruvate. Nucleoside triphosphate + Pyruvate <=> NDP + Phosphoenolpyruvate (R02320, EC 2.7.1.40). Catalysed by pyruvate kinase: pyk.
Oxaloacetate <=> Phosphoenolpyruvate. GTP + Oxaloacetate <=> GDP + Phosphoenolpyruvate + CO2 (R00431, EC 4.1.1.32). Catalysed by phosphoenolpyruvate carboxykinase (GTP): H7F35_12880.
Oxaloacetate <=> Phosphoenolpyruvate. ITP + Oxaloacetate <=> IDP + Phosphoenolpyruvate + CO2 (R00726, EC 4.1.1.32). Catalysed by phosphoenolpyruvate carboxykinase (GTP): H7F35_12880.
(S)-Malate <=> Fumarate. (S)-Malate <=> Fumarate + H2O (R01082, EC 4.2.1.2). Catalysed by fumarate hydratase, class I: H7F35_33155; fumarate hydratase subunit alpha: H7F35_17400; fumarate hydratase subunit beta: H7F35_17405; fumarate hydratase, class II: fumC (H7F35_33135).
(S)-Lactate => Pyruvate. (S)-Lactate + 2 Ferricytochrome c <=> Pyruvate + 2 Ferrocytochrome c + 2 H+ (R00196, EC 1.1.2.3). Catalysed by L-lactate dehydrogenase (cytochrome): H7F35_19485.
Acetaldehyde <=> Acetate. Acetaldehyde + NAD+ + H2O <=> Acetate + NADH + H+ (R00710, EC 1.2.1.3). Catalysed by aldehyde dehydrogenase (NAD+): H7F35_03075, H7F35_06985, H7F35_21830, H7F35_27510.
Acetaldehyde <=> Acetate. Acetaldehyde + NADP+ + H2O <=> Acetate + NADPH + H+ (R00711, EC 1.2.1.-). Catalysed by aldehyde dehydrogenase: H7F35_24860.
Ethanol <=> Acetaldehyde. Ethanol + NAD+ <=> Acetaldehyde + NADH + H+ (R00754, EC 1.1.1.1). Catalysed by S-(hydroxymethyl)glutathione dehydrogenase / alcohol dehydrogenase: H7F35_22540.
(R)-S-Lactoylglutathione => (R)-Lactate. (R)-S-Lactoylglutathione + H2O <=> Glutathione + (R)-Lactate (R01736, EC 3.1.2.6). Catalysed by hydroxyacylglutathione hydrolase: H7F35_15880, gloB (H7F35_27460).
(R)-Lactaldehyde <=> Methylglyoxal. (R)-Lactaldehyde + NAD+ <=> Methylglyoxal + NADH + H+ (R02527, EC 1.1.1.79). Catalysed by glyoxylate/hydroxypyruvate reductase: H7F35_08040, H7F35_31910.
(R)-S-Lactoylglutathione <=> Methylglyoxal. (R)-S-Lactoylglutathione <=> Glutathione + Methylglyoxal (R02530, EC 4.4.1.5). Catalysed by lactoylglutathione lyase: gloA (H7F35_01455), H7F35_22520, H7F35_26210, H7F35_26520.

Other genes on the map
H7F35_22890: glyoxylate/hydroxypyruvate/2-ketogluconate reductase [K00090; EC 1.1.1.79, 1.1.1.81, 1.1.1.215]

Compounds on the reference map, across all species
Pyruvate; Acetyl-CoA; Acetate; Oxaloacetate; Succinate; Formate; Thiamin diphosphate; Phosphoenolpyruvate; Malonyl-CoA; Acetaldehyde; Fumarate; (S)-Malate; (S)-Lactate; Acetyl phosphate; (R)-Lactate; Acetoacetyl-CoA; (S)-Lactaldehyde; Ethanol; Methylglyoxal; (R)-Lactaldehyde; (R)-2-Hydroxybutane-1,2,4-tricarboxylate; (R)-2-Ethylmalate; alpha-Isopropylmalate; Acetylenedicarboxylate; (R)-S-Lactoylglutathione; 2-Hydroxyethylenedicarboxylate; 2-(alpha-Hydroxyethyl)thiamine diphosphate; Acetyl adenylate; 2-Propylmalate; Enzyme N6-(lipoyl)lysine; Enzyme N6-(dihydrolipoyl)lysine; [Dihydrolipoyllysine-residue acetyltransferase] S-acetyldihydrolipoyllysine

Modules complete in this genome
Phosphate acetyltransferase-acetate kinase pathway, acetyl-CoA => acetate (M00579)
CAM (Crassulacean acid metabolism), dark (M00168)
Pyruvate oxidation, pyruvate => acetyl-CoA (M00307)

Related pathways
Glycolysis / Gluconeogenesis; Citrate cycle (TCA cycle); Fatty acid biosynthesis; Alanine, aspartate and glutamate metabolism; Glycine, serine and threonine metabolism; Valine, leucine and isoleucine biosynthesis; Lysine biosynthesis; Glyoxylate and dicarboxylate metabolism; Propanoate metabolism; Butanoate metabolism; Nicotinate and nicotinamide metabolism
